MetaCyc:sucrose biosynthesis I (from photosynthesis) in an organism or community that the file does not name
Subsystem of Model Exported from COBRA Toolbox (emilpaulitz/PCM), a genome-scale metabolic model of an organism or community that the file does not name. It holds 7 reactions and 25 genes.

- H2O, water + Fructose 1,6-bisphosphate -> Orthophosphate + 2 H+, proton + D-Fructose 6-phosphate in the chloroplast. D-Fructose-1,6-bisphosphate 1-phosphohydrolase (EC 3.1.3.11), encoded by LOC102577434 or LOC102590778 or lcl_NW_006239032.1_prot_XP_006349477.1_14246 or lcl_NW_006239346.1_prot_NP_001274840.1_31301.
- Nicotinamide adenine dinucleotide + Orthophosphate + Glyceraldehyde 3-phosphate <-> Nicotinamide adenine dinucleotide - reduced + H+, proton + 3-Phospho-D-glyceroyl phosphate in the chloroplast. D-glyceraldehyde-3-phosphate:NAD+ oxidoreductase (phosphorylating) (EC 1.2.1.12, 1.2.1.59), encoded by LOC102589564.
- Fructose 1,6-bisphosphate <-> 4 H+, proton + Dihydroxyacetone phosphate + Glyceraldehyde 3-phosphate in the chloroplast. D-fructose-1,6-bisphosphate D-glyceraldehyde-3-phosphate-lyase (glycerone-phosphate-forming) (EC 4.1.2.13), encoded by LOC102577738 or LOC102606020 or lcl_NW_006238946.1_prot_XP_006340703.1_3433 or lcl_NW_006238978.1_prot_NP_001274808.1_7678 or lcl_NW_006239251.1_prot_XP_015170415.1_28232 or lcl_NW_006239302.1_prot_NP_001274972.1_29933.
- Adenosine 5-triphosphate + 3-Phosphoglycerate <-> Adenosine 5-diphosphate + 3-Phospho-D-glyceroyl phosphate in the chloroplast. ATP:3-phospho-D-glycerate 1-phosphotransferase (EC 2.7.2.3), encoded by LOC102605730 or lcl_NW_006239000.1_prot_NP_001275227.1_9945 or lcl_NW_006239000.1_prot_NP_001275451.1_9946.
- alpha-D-Glucose 6-phosphate <-> D-Fructose 6-phosphate in the chloroplast. alpha-D-Glucose 6-phosphate ketol-isomerase (EC 5.3.1.9), encoded by LOC102585856 or lcl_NW_006238928.1_prot_XP_006338083.1_198.
- UDP-Glucose + D-Fructose 6-phosphate -> Uridine diphosphate + H+, proton + Sucrose 6'-phosphate in the chloroplast. UDP-glucose:D-fructose-6-phosphate 2-alpha-D-glucosyltransferase (EC 2.4.1.14), encoded by Potri.018G124700 or Potri.018G025100 or Potri.006G064300 or Potri.017G057800 or Potri.013G095500 or Potri.001G317600. Evidence and GPR from Uniprot or BRENDA
- H2O, water + Sucrose 6'-phosphate -> Orthophosphate + 2 H+, proton + Sucrose in the chloroplast. sucrose-6F-phosphate phosphohydrolase (EC 3.1.3.24), encoded by Potri.006G199800 or Potri.008G013300 or Potri.016G066100. Evidence and GPR from Uniprot or BRENDA

Genes: LOC102577434, LOC102590778, lcl_NW_006239032.1_prot_XP_006349477.1_14246, lcl_NW_006239346.1_prot_NP_001274840.1_31301, LOC102589564, LOC102577738, LOC102606020, lcl_NW_006238946.1_prot_XP_006340703.1_3433, lcl_NW_006238978.1_prot_NP_001274808.1_7678, lcl_NW_006239251.1_prot_XP_015170415.1_28232, lcl_NW_006239302.1_prot_NP_001274972.1_29933, LOC102605730, lcl_NW_006239000.1_prot_NP_001275227.1_9945, lcl_NW_006239000.1_prot_NP_001275451.1_9946, LOC102585856, lcl_NW_006238928.1_prot_XP_006338083.1_198, Potri.006G199800, Potri.008G013300, Potri.016G066100, Potri.018G124700, Potri.018G025100, Potri.006G064300, Potri.017G057800, Potri.013G095500, Potri.001G317600